GCA_029023785.1 (dienerlab/2026_strain_course): CMP phosphorylation
Organism: an organism or community that the file does not name
15 reactions and 2 genes.

1. ATP:2'-deoxy-5-hydroxymethylcytidine-5'-diphosphate phosphotransferase (rxn00107_c0), EC 2.7.4.6
   ATP + 2'-Deoxy-5-hydroxymethylcytidine-5'-diphosphate <-> ADP + 2'-Deoxy-5-hydroxymethylcytidine-5'-triphosphate  (cytosol)

2. ATP:UDP phosphotransferase (rxn00117_c0), EC 2.7.4.6
   ATP + UDP <-> ADP + UTP  (cytosol)

3. ATP:UMP phosphotransferase (rxn00119_c0), EC 2.7.4.22, 2.7.4.14
   H+ + ATP + UMP <-> ADP + UDP  (cytosol)
   Genes: CP118955_1_1547 or CP118955_1_937

4. ATP:GDP phosphotransferase (rxn00237_c0), EC 2.7.4.6
   ATP + GDP <-> ADP + GTP  (cytosol)

5. ATP:nucleoside-diphosphate phosphotransferase (rxn00238_c0), EC 2.7.4.6
   ATP + NDP <-> ADP + NTP  (cytosol)

6. ATP:CMP phosphotransferase (rxn00364_c0), EC 2.7.4.22, 2.7.4.14
   H+ + ATP + CMP -> ADP + CDP  (cytosol)
   Genes: CP118955_1_1547 or CP118955_1_937

7. ATP:CDP phosphotransferase (rxn00409_c0), EC 2.7.4.6
   ATP + CDP <-> ADP + CTP  (cytosol)

8. ATP:IDP phosphotransferase (rxn00515_c0), EC 2.7.4.6
   ATP + IDP <-> ADP + ITP  (cytosol)

9. ATP:dADP phosphotransferase (rxn00839_c0), EC 2.7.4.6
   ATP + dADP <-> ADP + dATP  (cytosol)

10. ATP:dCMP phosphotransferase (rxn01219_c0), EC 2.7.4.22, 2.7.4.14
   H+ + ATP + dCMP <-> ADP + dCDP  (cytosol)
   Genes: CP118955_1_1547 or CP118955_1_937

11. ATP:dCDP phosphotransferase (rxn01673_c0), EC 2.7.4.6
   ATP + dCDP <-> ADP + dCTP  (cytosol)

12. ATP:dGDP phosphotransferase (rxn01353_c0), EC 2.7.4.6
   ATP + dGDP <-> ADP + dGTP  (cytosol)

13. ATP:dTDP phosphotransferase (rxn01512_c0), EC 2.7.4.6
   ATP + dTDP <-> ADP + TTP  (cytosol)

14. ATP:dUDP phosphotransferase (rxn01678_c0), EC 2.7.4.6
   ATP + dUDP <-> ADP + dUTP  (cytosol)

15. ATP:dIDP phosphotransferase (rxn02517_c0), EC 2.7.4.6
   ATP + dIDP <-> ADP + dITP  (cytosol)

Genes: CP118955_1_1547, CP118955_1_937